tRNA processing in an organism or community that the file does not name
Subsystem of output_pathwaytools_CFT073 (PaulineGHG/aucomana), a genome-scale metabolic model of an organism or community that the file does not name. It holds 10 reactions and 5 genes.

1. Ribonuclease P protein component
   a tRNA precursor with a 5' extension and a short 3' extension + H2O -> a tRNA precursor with a short 3' extension + a tRNA fragment  (cytosol)
   Genes: c4628

2. Ribonuclease PH
   a tRNA precursor with a short 3' extension + phosphate -> an uncharged tRNA + a ribonucleoside diphosphate  (cytosol)
   Genes: c4467

3. Ribonuclease D
   a tRNA precursor with a short 3' extension -> an uncharged tRNA + a nucleoside 5'-monophosphate  (cytosol)
   Genes: c2208

4. Exoribonuclease II
   a tRNA precursor with a 5' extension and a long 3' trailer + H2O -> a tRNA precursor with a 5' extension + a ribonucleoside 5'-monophosphate  (cytosol)
   Genes: c1757

5. Ribonuclease P protein component
   a tRNA precursor with a 5' extension + H2O -> an uncharged tRNA + a tRNA fragment  (cytosol)
   Genes: c4628

6. Ribonuclease E
   a polycistronic tRNA precursor + H2O -> a tRNA precursor with a 5' extension and a long 3' trailer + a polycistronic tRNA precursor  (cytosol)
   Genes: c1353

7. Ribonuclease E
   a polycistronic tRNA precursor + H2O -> a tRNA precursor with a 5' extension and a short 3' extension + a polycistronic tRNA precursor  (cytosol)
   Genes: c1353

8. Ribonuclease PH
   a tRNA precursor with a 5' extension and a short 3' extension + phosphate -> a tRNA precursor with a 5' extension + a ribonucleoside diphosphate  (cytosol)
   Genes: c4467

9. Ribonuclease D
   a tRNA precursor with a 5' extension and a short 3' extension -> a tRNA precursor with a 5' extension + a ribonucleoside 5'-monophosphate  (cytosol)
   Genes: c2208

10. Exoribonuclease II
   a tRNA precursor with a 5' extension and a long 3' trailer + H2O -> a tRNA precursor with a 5' extension and a short 3' extension + a nucleoside 5'-monophosphate  (cytosol)
   Genes: c1757